bin_002 (David-Lee86/min-com-choc): Reactions with no subsystem (part 4 of 5)
Organism: an organism or community that the file does not name
762 reactions and 577 genes.

460. RXN-20690
   a [lipoyl-carrier protein]-N6-[(R)-dihydrolipoyl]-L-lysine + an organic hydroperoxide → a [lipoyl-carrier protein]-N6-[(R)-lipoyl]-L-lysine + H2O + an alcohol  (cytosol)
   Genes: bin_002_contig15_84147_84764_-

461. 3.4.21.92-RXN (3.4.21.102-RXN)
   a protein + H2O → 2 a peptide + 2 H+  (cytosol)
   Genes: bin_002_contig21_40336_41772_-

462. xyloglucan XLLG oligosaccharide β-galactosidase (RXN-12400)
   XLLG xyloglucan oligosaccharide + 2 H2O → XXXG xyloglucan oligosaccharide + 2 Galactose  (cytosol)
   Genes: (bin_002_contig14_138265_139224_+) or (bin_002_contig14_119129_120640_-) or (bin_002_contig14_120646_121179_-) or (bin_002_contig14_136401_138281_+)

463. ATP-dependent HslV-HslU proteinase (RXN-11136)
   a protein + ATP + H2O → 2 a peptide + ADP + phosphate  (cytosol)
   Genes: bin_002_contig21_24322_24864_-

464. DNA topoisomerase (ATP-hydrolysing) (5.99.1.3-RXN)
   a double stranded DNA + ATP → a negatively supercoiled DNA + ADP + phosphate  (cytosol)
   Genes: (bin_002_contig20_37984_39930_-) or (bin_002_contig21_27473_29620_-) or (bin_002_contig21_18669_20675_-)

465. 16S rRNA (cytidine1409-2'-O)-methyltransferase (RXN-12462)
   S-adenosyl-L-methionine + a cytidine1409 in 16S rRNA → S-adenosyl-L-homocysteine + a 2'-O-methylcytidine1409 in 16S rRNA + H+  (cytosol)
   Genes: bin_002_contig18_188237_189055_-

466. 4 HPA 3-hydroxylase (RXN-8505)
   (4-hydroxyphenyl)acetate + dioxygen + FADH2 → H+ + (3,4-dihydroxyphenyl)acetate + H2O + FAD  (cytosol)
   Genes: bin_002_contig13_410015_411451_+

467. LexA repressor (3.4.21.88-RXN)
   H2O + repressor LexA → cleaved repressor LexA  (cytosol)
   Genes: (bin_002_contig21_207375_207641_+) or (bin_002_contig21_207010_207216_+)

468. 23S rRNA (cytidine1920-2'-O)-methyltransferase (RXN-12463)
   S-adenosyl-L-methionine + a cytidine1920 in 23S rRNA → a 2'-O-methylcytidine1920 in 23S rRNA + S-adenosyl-L-homocysteine + H+  (cytosol)
   Genes: bin_002_contig18_188237_189055_-

469. R03634 (RXN-11501)
   stachyose + H2O → raffinose + α-D-galactopyranose  (cytosol)
   Genes: (bin_002_contig13_313081_315240_+) or (bin_002_contig14_139324_141540_-)

470. RXN-22738
   α-D-galactopyranose ⇌ D-Tagatose  (cytosol)
   Genes: bin_002_contig14_204949_206373_-

471. alpha-D-galactosyl-(1->4)-beta-D-galactosyl-(1->4)-beta-D-glucosyl-(1&harr,1)-ceramide galactohydrolase (3.2.1.47-RXN)
   a globotriosylceramide + H2O → a lactosylceramide + Galactose  (cytosol)
   Genes: (bin_002_contig13_313081_315240_+) or (bin_002_contig14_139324_141540_-)

472. RXN-18510
   roseoflavin + ATP → roseoflavin 5'-phosphate + ADP + H+  (cytosol)
   Genes: (bin_002_contig12_241559_242407_+) or (bin_002_contig21_174511_175512_-)

473. RXN-18511
   roseoflavin 5'-phosphate + ATP + H+ → roseoflavin adenine dinucleotide + diphosphate  (cytosol)
   Genes: (bin_002_contig12_241559_242407_+) or (bin_002_contig21_174511_175512_-)

474. RXN-17830
   p-nitrophenyl-α-D-galactopyranoside + H2O → Galactose + 4-nitrophenol + H+  (cytosol)
   Genes: (bin_002_contig13_313081_315240_+) or (bin_002_contig14_139324_141540_-)

475. alpha-D-galactosidase (RXN-12088)
   an α-D-galactoside + H2O → α-D-galactopyranose + a non galactosylated galactose acceptor  (cytosol)
   Genes: (bin_002_contig13_313081_315240_+) or (bin_002_contig14_139324_141540_-)

476. Pyr5N (3.2.2.10-RXN)
   a pyrimidine ribonucleotide + H2O → D-ribose 5-phosphate + a pyrimidine base  (cytosol)
   Genes: bin_002_contig12_79085_79660_-

477. RXN-14451
   caldariellaquinone + 2 H+ + 2 e- → caldariellaquinol  (cytosol)

478. 1,4-alpha-glucan branching enzyme (RXN-7669)
   a glucosylated glycogenin ⇌ a glycogen  (cytosol)
   Genes: bin_002_contig20_21494_23398_-

479. L-lysyl-tRNA:phosphatidylglycerol 3-O-lysyltransferase (LYSYLTRANSFERASE-RXN)
   a phosphatidylglycerol + an L-lysyl-[tRNALys] → 3-O-L-lysyl-1-O-phosphatidylglycerol + a tRNALys  (cytosol)
   Genes: bin_002_contig12_76307_78910_+

480. 16S rRNA (cytosine967-C5)-methyltransferase (RXN-11591)
   S-adenosyl-L-methionine + a cytosine967 in 16S rRNA → a 5-methylcytosine967 in 16S rRNA + S-adenosyl-L-homocysteine + H+  (cytosol)
   Genes: bin_002_contig18_174404_175669_-

481. 23S rRNA (guanosine2251-2'-O)-methyltransferase (RXN-11588)
   S-adenosyl-L-methionine + guanosine2251 in 23S rRNA → 2-O-methylguanosine2251 in 23S rRNA + S-adenosyl-L-homocysteine + H+  (cytosol)
   Genes: bin_002_contig12_67138_67905_+

482. RXN-14372
   α-amylose → amylopectin  (cytosol)
   Genes: bin_002_contig20_21494_23398_-

483. ATP:streptomycin 3''-adenylyltransferase (STREPTOMYCIN-3-ADENYLYLTRANSFERASE-RXN)
   streptomycin + ATP → 3''-adenylylstreptomycin + diphosphate  (cytosol)
   Genes: bin_002_contig13_390655_391434_-

484. 4-Nitrophenyl phosphate phosphohydrolase (4-NITROPHENYLPHOSPHATASE-RXN)
   4-nitrophenyl phosphate + H2O → 4-nitrophenol + phosphate + H+  (cytosol)
   Genes: (bin_002_contig15_7747_8418_-) or (bin_002_contig21_117441_118394_-) or (bin_002_contig1_76741_77349_+) or (bin_002_contig1_76577_76783_+)

485. LacR (LACTATE-RACEMASE-RXN)
   (S)-lactate ⇌ (R)-lactate  (cytosol)
   Genes: bin_002_contig13_385612_386886_-

486. RXN-22604
   (R)-lactate + H+ ⇌ (R)-lactic acid  (cytosol)

487. LacR (RXN-22603)
   (R)-lactic acid ⇌ (S)-lactic acid  (cytosol)

488. RXN-19051
   Ni2+ + pyridin-1-ium-3,5-bisthiocarboxylate mononucleotide → pyridin-1-ium-3-thioamide-5-thiocarboxylate mononucleotide Ni pincer complex + 2 H+  (cytosol)
   Genes: bin_002_contig13_383580_384839_-

489. RXN0-5244-yeast
   ubiquinone-6 + 2 H+ + 2 e- → ubiquinol-6  (cytosol)

490. RXN-21219
   bleomycin B2 + H2O → deamido-bleomycin B2 + ammonium  (cytosol)
   Genes: (bin_002_contig20_60319_61635_+) or (bin_002_contig12_56545_57876_-)

491. RXN-21220
   bleomycin A2 + H2O → deamido-bleomycin A2 + ammonium  (cytosol)
   Genes: (bin_002_contig20_60319_61635_+) or (bin_002_contig12_56545_57876_-)

492. RXN0-7192
   biotin + ATP + H+ → biotinyl-5'-adenylate + diphosphate  (cytosol)

493. RXN-22002
   a [biotin carboxyl-carrier protein]-L-lysine + biotinyl-5'-adenylate → a [biotin carboxyl-carrier protein]-N6-biotinyl-L-lysine + AMP + 2 H+  (cytosol)

494. 3.4.21.92-RXN (3.4.21.107-RXN)
   H2O + a protein → 2 a peptide + 2 H+  (cytosol)
   Genes: bin_002_contig13_434782_436044_-

495. aminopeptidase C (Lactococcus lactis) [4] (3.4.22.40-RXN)
   a bleomycin + H2O → a deamido-bleomycin + ammonium  (cytosol)
   Genes: (bin_002_contig20_60319_61635_+) or (bin_002_contig12_56545_57876_-)

496. rxn03012 (RXN-4821)
   H+ + (S)-2,3,4,5-tetrahydrodipicolinate + H2O ⇌ L-α-amino-ε-keto-pimelate  (cytosol)

497. S-adenosyl-L-methionine:tRNA1Val (adenine37-N6)-methyltransferase (RXN-12480)
   S-adenosyl-L-methionine + adenine37 in tRNA1val → S-adenosyl-L-homocysteine + an N6-methyladenine37 in tRNA1val + H+  (cytosol)
   Genes: bin_002_contig21_204777_205481_-

498. N,N-dimethyl-1,4-phenylenediamine, aniline:NADP+ oxidoreductase (AZOBENZENE-REDUCTASE-RXN)
   4-dimethylaminophenylazobenzene + 2 NADPH + 2 H+ → N,N-dimethyl-1,4-phenylenediamine + aniline + 2 NADP+  (cytosol)
   Genes: bin_002_contig13_366399_367001_+

499. D-Ala-D-Ala dipeptidase (3.4.13.22-RXN)
   D-alanyl-D-alanine + H2O → 2 D-alanine  (cytosol)
   Genes: bin_002_contig12_152977_153429_-

500. 5S ribosomal RNA maturation endonuclease (3.1.26.8-RXN)
   a 5S rRNA precursor + 2 H2O → a mature 5S-rRNA + 2 a double-stranded oligonucleotide  (cytosol)
   Genes: (bin_002_contig13_83852_84220_-) or (bin_002_contig13_83658_83855_-)

501. oligonucleotidase (3.1.13.3-RXN)
   a double-stranded oligonucleotide + H2O → a nucleoside 5'-monophosphate  (cytosol)
   Genes: (bin_002_contig15_42406_43362_-) or (bin_002_contig10_81931_82602_+) or (bin_002_contig10_81626_81886_+)

502. 5-amino-4-imidazolecarboxamide phosphoribosyltransferase (RXN-14270)
   5-amino-4-imidazolecarboxyamide + 5-phospho-α-D-ribose 1-diphosphate → 5-amino-1-(5-phospho-D-ribosyl)imidazole-4-carboxamide + diphosphate  (cytosol)
   Genes: (bin_002_contig5_3940_4458_-) or (bin_002_contig10_51_590_-)

503. NADH-dependent flavin reductase (RXN-12446)
   an oxidized flavin + NADH + H+ → a reduced flavin + NAD+  (cytosol)
   Genes: (bin_002_contig24_32546_33841_+) or (bin_002_contig13_366399_367001_+)

504. (R)-10-Hydroxystearate 10-hydro-lyase (OLEATE-HYDRATASE-RXN)
   (R)-10-Hydroxystearate → oleate + H2O  (cytosol)
   Genes: bin_002_contig13_356521_358215_-

505. sn-Glycerol ABC transport (ABC-34-RXN)
   ATP [cytosol] + sn-glycerol 3-phosphate [extracellular] + H2O [cytosol] → ADP [cytosol] + phosphate [cytosol] + sn-glycerol 3-phosphate [cytosol] + H+ [cytosol]
   Genes: (bin_002_contig10_42517_43347_+) or (bin_002_contig10_42242_42604_+)

506. Taurine-ABC transport (ABC-64-RXN)
   taurine [extracellular] + ATP [cytosol] + H2O [cytosol] → taurine [cytosol] + ADP [cytosol] + phosphate [cytosol] + H+ [cytosol]
   Genes: bin_002_contig13_34543_35313_-

507. Pus10 (RXN-11839)
   a uridine55 in tRNA → a pseudouridine55 in tRNA  (cytosol)
   Genes: bin_002_contig21_175525_176448_-

508. modification methylase (2.1.1.72-RXN)
   S-adenosyl-L-methionine + an adenine in DNA → S-adenosyl-L-homocysteine + an N6-methyladenine in DNA + H+  (cytosol)
   Genes: bin_002_contig15_14694_15788_-

509. 16S rRNA (uracil1498-N3)-methyltransferase (RXN-11598)
   S-adenosyl-L-methionine + a uracil1498 in 16S rRNA → S-adenosyl-L-homocysteine + an N3-methyluracil1498 in 16S rRNA + H+  (cytosol)
   Genes: bin_002_contig21_157025_157777_-

510. RXN-10953
   1D-myo-inositol 5-monophosphate + H2O → myo-inositol + phosphate  (cytosol)
   Genes: (bin_002_contig1_76741_77349_+) or (bin_002_contig1_76577_76783_+)

511. RXN-10949 (RXN-10954)
   1D-myo-inositol 6-monophosphate + H2O → myo-inositol + phosphate  (cytosol)
   Genes: (bin_002_contig1_76741_77349_+) or (bin_002_contig1_76577_76783_+)

512. myo-Inositol 1-phosphate phosphahydrolase (RXN0-5408)
   H2O + 1D-myo-inositol 1-monophosphate → myo-inositol + phosphate  (cytosol)
   Genes: (bin_002_contig1_76741_77349_+) or (bin_002_contig1_76577_76783_+)

513. myo-Inositol 1-phosphate phosphahydrolase (RXN-10949)
   a myo-inositol monophosphate + H2O → myo-inositol + phosphate  (cytosol)
   Genes: (bin_002_contig1_76741_77349_+) or (bin_002_contig1_76577_76783_+)

514. Protoporphyrin ferro-lyase (PROTOHEMEFERROCHELAT-RXN)
   protoheme + 2 H+ ⇌ protoporphyrin IX + Fe2+  (cytosol)
   Genes: bin_002_contig10_6176_7150_-

515. RXN-12541
   2 dioxygen + 2 Fe2+ → 2 superoxide + 2 Fe3+  (cytosol)

516. RXN-10949 (RXN-7253)
   1D-myo-inositol 2-monophosphate + H2O → myo-inositol + phosphate  (cytosol)
   Genes: (bin_002_contig1_76741_77349_+) or (bin_002_contig1_76577_76783_+)

517. myo-Inositol 4-phosphate phosphahydrolase (RXN-10952)
   1D-myo-inositol 4-monophosphate + H2O → myo-inositol + phosphate  (cytosol)
   Genes: (bin_002_contig1_76741_77349_+) or (bin_002_contig1_76577_76783_+)

518. TEICHOICSYN5-RXN
   UDP-α-D-glucose + (Gro-P)n-Gro-P-ManNAc-GlcNAc-PP-undecaprenol ⇌ [(2-Glc)-Gro-P]n-Gro-P-ManNAc-GlcNAc-PP-undecaprenol + UDP + H+  (cytosol)
   Genes: (bin_002_contig10_28402_29910_+) or (bin_002_contig10_10305_11513_+) or (bin_002_contig24_230693_232270_+) or (bin_002_contig19_36841_36987_-) or (bin_002_contig19_33940_35448_-) or (bin_002_contig10_11549_11803_+) or (bin_002_contig10_29921_31447_+) or (bin_002_contig19_35384_36760_-)

519. RXN-18028
   [(2-Glc)-Gro-P]n-Gro-P-ManNAc-GlcNAc-PP-undecaprenol [cytosol] + ATP [cytosol] + H2O [cytosol] → [(2-Glc)-Gro-P]n-Gro-P-ManNAc-GlcNAc-PP-undecaprenol [extracellular] + ADP [cytosol] + phosphate [cytosol] + H+ [cytosol]
   Genes: bin_002_contig13_174563_175654_-

520. RXN-16938
   peptidoglycan dimer with pentapeptide stems (meso-diaminopimelate containing) + H2O → peptidoglycan dimer with a single pentapeptide stem (meso-diaminopimelate containing) + L-alanyl-γ-D-glutamyl-meso-2,6-diaminopimeloyl-D-alanyl-D-alanine  (cytosol)
   Genes: (bin_002_contig21_151054_151671_+) or (bin_002_contig21_151707_151901_+)

521. GTP phosphohydrolase (vesicle-releasing) (RXN0-5462)
   GTP + H2O → H+ + GDP + phosphate  (cytosol)
   Genes: bin_002_contig18_154623_156077_-

522. RXN-14267
   N-acetyl-α-D-muramoyl-L-alanine(1-) + H2O → N-acetyl-D-muramate + L-alanine  (cytosol)
   Genes: (bin_002_contig21_151054_151671_+) or (bin_002_contig21_151707_151901_+)

523. RXN-14517
   S-adenosyl-L-methionine + guanine37 in tRNAPhe → an N1-methylguanine37 in tRNAPhe + S-adenosyl-L-homocysteine + H+  (cytosol)
   Genes: bin_002_contig18_152556_153296_-

524. RXN0-1241 (RXN-14992)
   S-adenosyl-L-methionine + a [release factor]-L-glutamine → a [release factor]-N5-methyl-L-glutamine + S-adenosyl-L-homocysteine + H+  (cytosol)
   Genes: bin_002_contig15_135815_136681_-

525. 3.4.21.92-RXN
   a protein + ATP + 2 H2O → 2 a peptide + ADP + phosphate + 3 H+  (cytosol)
   Genes: bin_002_contig12_171285_171875_-

526. peroxidase (PEROXID-RXN)
   2 a phenolic donor + hydrogen peroxide → 2 a phenoxyl radical of a phenolic donor + 2 H2O  (cytosol)
   Genes: (bin_002_contig14_216980_217309_+) or (bin_002_contig14_217438_217959_+) or (bin_002_contig14_216507_216905_+)

527. MJ0883 (gene name) (RXN-12458)
   S-adenosyl-L-methionine + a guanine37 in tRNA → an N1-methylguanine37 in tRNA + S-adenosyl-L-homocysteine + H+  (cytosol)
   Genes: bin_002_contig18_152556_153296_-

528. RXN0-6994
   methyl β-D-glucoside 6-phosphate + H2O → β-D-glucose 6-phosphate + methanol  (cytosol)
   Genes: (bin_002_contig19_180409_181791_-) or (bin_002_contig10_101970_103040_+) or (bin_002_contig3_28087_29529_+) or (bin_002_contig14_174538_176001_-) or (bin_002_contig13_101919_103355_-) or (bin_002_contig14_173001_174449_-) or (bin_002_contig7_43859_45292_-) or (bin_002_contig3_26630_28069_+) or (bin_002_contig12_288320_289888_+) or (bin_002_contig10_101569_101973_+) or (bin_002_contig14_168459_169010_-) or (bin_002_contig14_169046_169918_-)

529. RXN-16996
   glucose-1,6-bisphosphate + a β-phosphoglucomutase + H+ ⇌ β-D-glucose 6-phosphate + a phosphorylated β-phosphoglucomutase  (cytosol)

530. alpha-D-Glucose 6-phosphate ketol-isomerase (GLUCOSE-6-PHOSPHATE-1-EPIMERASE-RXN)
   α-D-glucose 6-phosphate ⇌ β-D-glucose 6-phosphate  (cytosol)

531. RXN-16995
   a phosphorylated β-phosphoglucomutase + β-D-glucopyranose 1-phosphate ⇌ glucose-1,6-bisphosphate + a β-phosphoglucomutase + H+  (cytosol)

532. Hydorogen-peroxide:hydrogen-peroxide oxidoreductase (RXN-14189)
   methanol + hydrogen peroxide → formaldehyde + 2 H2O  (cytosol)
   Genes: (bin_002_contig14_216980_217309_+) or (bin_002_contig14_216507_216905_+) or (bin_002_contig14_217438_217959_+)

533. S-(hydroxymethyl)glutathione synthase (RXN-2961)
   formaldehyde + glutathione → S-(hydroxymethyl)glutathione  (cytosol)

534. N-formyl-L-methionylaminoacyl-tRNA amidohydrolase (3.5.1.27-RXN)
   H2O + an N-formyl-L-methionylaminoacyl-tRNA → a L-methionylaminoacyl-tRNA + formate  (cytosol)
   Genes: (bin_002_contig19_114882_115307_+) or (bin_002_contig1_68718_69278_-)

535. DNA-adenine-transferase (3.1.21.2-RXN)
   an ssDNA with an apurinic/apyrimidinic site + H2O → a 5'-phosphooligonucleotide  (cytosol)
   Genes: bin_002_contig21_143313_144209_-

536. RXN-14283
   maltoheptaose + H2O → maltohexaose + D-glucopyranose  (cytosol)
   Genes: (bin_002_contig13_306688_308364_-) or (bin_002_contig13_301778_303451_-) or (bin_002_contig20_13752_15332_-) or (bin_002_contig22_41800_43509_+) or (bin_002_contig14_184309_184527_+) or (bin_002_contig13_329694_331367_-) or (bin_002_contig14_184584_186608_+) or (bin_002_contig20_13516_13737_-)

537. Maltodextrin glucosidase (maltohexaose) (RXN-14282)
   maltohexaose + H2O → maltopentaose + D-glucopyranose  (cytosol)
   Genes: (bin_002_contig13_306688_308364_-) or (bin_002_contig13_301778_303451_-) or (bin_002_contig20_13752_15332_-) or (bin_002_contig22_41800_43509_+) or (bin_002_contig14_184309_184527_+) or (bin_002_contig13_329694_331367_-) or (bin_002_contig14_184584_186608_+) or (bin_002_contig20_13516_13737_-)

538. Maltodextrin glucosidase (maltopentaose) (RXN-14281)
   maltopentaose + H2O → maltotetraose + D-glucopyranose  (cytosol)
   Genes: (bin_002_contig13_306688_308364_-) or (bin_002_contig13_301778_303451_-) or (bin_002_contig20_13752_15332_-) or (bin_002_contig22_41800_43509_+) or (bin_002_contig14_184309_184527_+) or (bin_002_contig13_329694_331367_-) or (bin_002_contig14_184584_186608_+) or (bin_002_contig20_13516_13737_-)

539. NADPH2:quinone reductase (QOR-RXN)
   NADPH + 2 a quinone + H+ → NADP+ + 2 a semiquinone  (cytosol)
   Genes: (bin_002_contig18_252898_253929_+) or (bin_002_contig15_110773_111801_-) or (bin_002_contig18_132102_133052_-)

540. ATP:undecaprenol phosphotransferase (UNDECAPRENOL-KINASE-RXN)
   di-trans,octa-cis-undecaprenol + ATP → di-trans,octa-cis-undecaprenyl phosphate + ADP + H+  (cytosol)
   Genes: bin_002_contig21_138469_138885_-

541. 23S rRNA pseudouridine1911/1915/1917 synthase (RXN-11837)
   a 23S rRNA uridine1911/1915/1917 → a pseudouridine1911/1915/1917 in 23S rRNA  (cytosol)
   Genes: (bin_002_contig24_103923_104825_-) or (bin_002_contig1_11809_12561_+) or (bin_002_contig12_348008_348889_+) or (bin_002_contig18_33200_34123_-)

542. RXN-15275
   a β-D-GlcNAc-(1→4)-N-acetyl-1,6-anhydromuramyl-pentapeptide + H2O → a GlcNAc-1,6-anhydro-MurNAc-tetrapeptide + D-alanine  (cytosol)
   Genes: (bin_002_contig12_383273_383707_+) or (bin_002_contig12_383611_384045_+)

543. 3 tRNase (3.1.26.11-RXN)
   a tRNA precursor + H2O → mature tRNA + a single-stranded oligoribonucleotide  (cytosol)
   Genes: (bin_002_contig1_3609_4352_+) or (bin_002_contig5_7997_8932_-) or (bin_002_contig13_436155_436970_-) or (bin_002_contig20_45232_45588_+)

544. phosphonate transport via ABC system (3.6.3.28-RXN)
   ATP [cytosol] + an organophosphonate [extracellular] + H2O [cytosol] → ADP [cytosol] + an organophosphonate [cytosol] + phosphate [cytosol] + H+ [cytosol]
   Genes: bin_002_contig12_97521_98291_-

545. RXN-15710
   β-D-allopyranose ⇌ β-D-allofuranose  (cytosol)
   Genes: bin_002_contig20_72969_73349_+

546. FAD AMP-lyase (cyclic-FMN-forming) (RXN-11695)
   FAD → AMP + riboflavin cyclic-4',5'-phosphate  (cytosol)
   Genes: bin_002_contig13_336381_336893_+

547. N,N'-diacetylchitobiosyl beta-N-acetylglucosaminidase (3.2.1.96-RXN)
   a glycopeptide-D-mannosyl-N4-(N-acetyl-D-glucosaminyl)2-asparagine + H2O → N-acetyl-D-glucosamine-asparagine + a glycopeptide-D-mannosyl-N4-N-acetyl-D-glucosamine  (cytosol)
   Genes: (bin_002_contig13_317002_318927_+) or (bin_002_contig17_75665_76306_+) or (bin_002_contig13_319190_319966_+)

548. 3.4.11.2-RXN
   a peptide with an N-terminal L-alanine + H2O → L-alanine + a peptide  (cytosol)
   Genes: bin_002_contig12_321648_324182_+

549. 5-Oxopent-3-ene-1,2,5-tricarboxylate carboxy-lyase (4.1.1.68-RXN)
   H+ + (3E,5R)-5-carboxy-2-oxohept-3-enedioate ⇌ (4Z)-2-oxohept-4-enedioate + CO2  (cytosol)
   Genes: bin_002_contig12_318152_318952_+

550. rxn02885 (RXN1K-87)
   (2Z,4Z)-2-hydroxyhepta-2,4-dienedioate ⇌ (4Z)-2-oxohept-4-enedioate  (cytosol)

551. 5-Oxopent-3-ene-1,2,5-tricarboxylate carboxy-lyase (CARBOXY-OXOHEPT-ENEDIOATE-DECARBOXY-RXN)
   H+ + (3E,5R)-5-carboxy-2-oxohept-3-enedioate ⇌ (2Z,4Z)-2-hydroxyhepta-2,4-dienedioate + CO2  (cytosol)

552. L-Ornithine-ABC transport (ABC-37-RXN)
   ATP [cytosol] + L-ornithine [extracellular] + H2O [cytosol] → ADP [cytosol] + phosphate [cytosol] + L-ornithine [cytosol] + H+ [cytosol]
   Genes: (bin_002_contig15_72892_73533_-) or (bin_002_contig12_196914_197648_+) or (bin_002_contig5_28724_29464_-) or (bin_002_contig12_200210_201187_+)

553. 3-acylpyruvate acylhydrolase (ACYLPYRUVATE-HYDROLASE-RXN)
   a 3-acylpyruvate + H2O → a carboxylate + pyruvate + H+  (cytosol)
   Genes: bin_002_contig12_318152_318952_+

554. 1,3-diphosphoglycerate phosphatase (ACYLPHOSPHATASE-RXN)
   H2O + an acyl phosphate ⇌ phosphate + a carboxylate + H+  (cytosol)
   Genes: bin_002_contig18_226061_226333_+

555. RXN0-5244
   a ubiquinone + 2 H+ + 2 e- → a ubiquinol  (cytosol)

556. RXN-19558
   S-(4-oxo-2-methylpentan-2-yl)-L-cysteine + H2O → 4-methyl-4-sulfanylpentan-2-one + pyruvate + ammonium  (cytosol)
   Genes: (bin_002_contig18_16284_16718_-) or (bin_002_contig24_17321_18517_+) or (bin_002_contig13_257688_258833_+) or (bin_002_contig19_66271_67461_-)

557. R-enzyme (RXN-12302)
   pullulan + H2O → maltotriose  (cytosol)
   Genes: (bin_002_contig20_13752_15332_-) or (bin_002_contig20_13516_13737_-)

558. Maltodextrin glucosidase (maltotriose) (RXN0-5183)
   maltotriose + H2O → maltose + D-glucopyranose  (cytosol)
   Genes: (bin_002_contig13_306688_308364_-) or (bin_002_contig13_301778_303451_-) or (bin_002_contig20_13752_15332_-) or (bin_002_contig22_41800_43509_+) or (bin_002_contig14_184309_184527_+) or (bin_002_contig13_329694_331367_-) or (bin_002_contig14_184584_186608_+) or (bin_002_contig20_13516_13737_-)

559. alpha-D-Glucoside glucohydrolase (RXN-15910)
   maltose + H2O → 2 D-glucopyranose  (cytosol)
   Genes: (bin_002_contig13_306688_308364_-) or (bin_002_contig13_301778_303451_-) or (bin_002_contig20_13752_15332_-) or (bin_002_contig22_41800_43509_+) or (bin_002_contig14_184309_184527_+) or (bin_002_contig13_329694_331367_-) or (bin_002_contig14_184584_186608_+) or (bin_002_contig20_13516_13737_-)

560. RXN-20459
   S-adenosyl-L-methionine ⇌ (R)-S-adenosyl-L-methionine  (cytosol)

561. RXN-14808
   aldehydo-L-arabinose ⇌ L-Arabinose  (cytosol)

562. RXN-9985
   a β-D-fructofuranoside + H2O → β-D-fructofuranose + a glycoside  (cytosol)
   Genes: bin_002_contig13_309345_310889_-

563. RXN-7719
   an [apo BCAA dehydrogenase E2 protein] N6-dihydrolipoyl-L-lysine + NAD+ ⇌ a [BCAA dehydrogenase E2 protein] N6-lipoyl-L-lysine + NADH + H+  (cytosol)
   Genes: bin_002_contig1_73035_74447_+

564. LDP-Glc (1.8.1.4-RXN)
   a [lipoyl-carrier protein]-N6-[(R)-dihydrolipoyl]-L-lysine + NAD+ → a [lipoyl-carrier protein]-N6-[(R)-lipoyl]-L-lysine + NADH + H+  (cytosol)
   Genes: bin_002_contig1_73035_74447_+

565. RXN-7716
   a [2-oxoglutarate dehydrogenase E2 protein] N6-dihydrolipoyl-L-lysine + NAD+ → a [2-oxoglutarate dehydrogenase E2 protein] N6-lipoyl-L-lysine + NADH + H+  (cytosol)
   Genes: bin_002_contig1_73035_74447_+

566. PFL activase (TDCEACT-RXN)
   S-adenosyl-L-methionine + a [formate C acetyltransferase]-glycine + a reduced flavodoxin → a [formate C acetyltransferase]-glycin -2-yl radical + 5'-deoxyadenosine + L-methionine + a flavodoxin semiquinone + H+  (cytosol)
   Genes: (bin_002_contig24_148233_149150_+) or (bin_002_contig14_8284_9105_+) or (bin_002_contig19_111138_111677_-)

567. 5'-deoxyadenosine nuclosidase (RXN0-6550)
   5'-deoxyadenosine + H2O → 5-deoxy-D-ribose + adenine  (cytosol)
   Genes: bin_002_contig1_47659_48351_+

568. RXN-15139
   adenine + 2 hydroxyl radical → isoguanine + H2O  (cytosol)

569. RXN0-6372
   D-glucono-1,5-lactone [extracellular] + 2 e- [cytosol] + 2 H+ [extracellular] → D-glucopyranose [extracellular]

570. RXN0-4261
   ATP + H2O + a supercoiled duplex DNA → ADP + phosphate + 2 a single stranded DNA  (cytosol)
   Genes: (bin_002_contig18_164252_165985_-) or (bin_002_contig15_47682_48692_-) or (bin_002_contig18_69353_72163_-) or (bin_002_contig17_79237_80070_+) or (bin_002_contig12_290677_292983_+) or (bin_002_contig21_58531_59730_-) or (bin_002_contig21_58292_58561_-) or (bin_002_contig24_70908_71129_+) or (bin_002_contig20_29326_30750_-) or (bin_002_contig18_165985_166290_-) or (bin_002_contig12_346025_347965_+) or (bin_002_contig24_69031_70866_+) or (bin_002_contig17_80019_81503_+) or (bin_002_contig24_71122_74871_+) or (bin_002_contig24_67502_69064_+) or (bin_002_contig15_48710_49270_-)

571. E. coli exonuclease VII (3.1.11.6-RXN)
   a single stranded DNA + H2O → a ribonucleoside 5'-monophosphate + a single-stranded oligodeoxyribonucleotide  (cytosol)
   Genes: (bin_002_contig18_191163_191525_-) or (bin_002_contig18_190183_191151_-)

572. ATP phosphohydrolase (protein-secreting) (RXN-11135)
   ATP + H2O + a supercoiled duplex DNA → ADP + phosphate + H+ + 2 a single stranded DNA  (cytosol)
   Genes: (bin_002_contig18_164252_165985_-) or (bin_002_contig15_47682_48692_-) or (bin_002_contig18_69353_72163_-) or (bin_002_contig17_79237_80070_+) or (bin_002_contig12_290677_292983_+) or (bin_002_contig21_58531_59730_-) or (bin_002_contig21_58292_58561_-) or (bin_002_contig24_70908_71129_+) or (bin_002_contig20_29326_30750_-) or (bin_002_contig18_165985_166290_-) or (bin_002_contig12_346025_347965_+) or (bin_002_contig24_69031_70866_+) or (bin_002_contig17_80019_81503_+) or (bin_002_contig24_71122_74871_+) or (bin_002_contig24_67502_69064_+) or (bin_002_contig15_48710_49270_-)

573. RXN-12354
   (2Z,4E)-2-hydroxyhexa-2,4-dienedioate → 4-oxalocrotonate  (cytosol)

574. Sphinganine-1-phosphate pamlmitaldehyde-lyase (SPHINGANINE-1-PHOSPHATE-ALDOLASE-RXN)
   sphinganine 1-phosphate ⇌ hexadecanal + O-phosphoethanolamine  (cytosol)
   Genes: bin_002_contig14_80092_81501_+

575. RXN-13729
   phytosphingosine (C18) 1-phosphate ⇌ (R)-2-hydroxyhexadecanal + O-phosphoethanolamine  (cytosol)
   Genes: bin_002_contig14_80092_81501_+

576. E. coli exonuclease V (RXN0-2605)
   a double stranded DNA + H2O → a 5'-phosphooligonucleotide  (cytosol)
   Genes: bin_002_contig1_59178_61418_+

577. calcium efflux  via ABC system (TRANS-RXN-194)
   Ca2+ [cytosol] + ATP [cytosol] + H2O [cytosol] → Ca2+ [extracellular] + ADP [cytosol] + phosphate [cytosol] + H+ [cytosol]
   Genes: (bin_002_contig12_28724_31399_+) or (bin_002_contig14_57275_59335_-) or (bin_002_contig13_368118_370340_+) or (bin_002_contig14_56724_57266_-) or (bin_002_contig13_367603_368067_+)

578. RXN-18693
   a thiocarboxylated [SAMP] C-terminal glycine + a uridine34 in tRNA + ATP + H2O → a [SAMP] C-terminal glycine + a 2-thiouridine34 in tRNA + AMP + diphosphate + 2 H+  (cytosol)
   Genes: bin_002_contig1_50016_51155_+

579. RXN-22388
   dihydrogen phosphate ⇌ phosphate + H+  (cytosol)

580. RXN-19583
   S-fenclorimyl-L-cysteine + H2O → 6-chloro-2-phenyl-4-sulfanylpyrimidine + pyruvate + ammonium  (cytosol)
   Genes: (bin_002_contig18_16284_16718_-) or (bin_002_contig24_17321_18517_+) or (bin_002_contig13_257688_258833_+) or (bin_002_contig19_66271_67461_-)

581. 2-(acetylamino)-4-O-[2-(acetylamino)-2-deoxy-beta-D-glucopyranosyl]-2-deoxy-D-glucopyranose acetylhydrolase (RXN-11313)
   N,N'-diacetylchitobiose + H2O → N-acetyl-β-D-glucosaminyl-(1→4)-D-glucosamine + acetate  (cytosol)
   Genes: bin_002_contig12_270509_271267_+

582. 2',3'-Cyclic AMP 3'-nucleotidohydrolase (RXN-14113)
   adenosine 2',3'-cyclic monophosphate + H2O → adenosine 3'-monophosphate + H+  (cytosol)
   Genes: bin_002_contig14_59577_61127_+

583. 3'-Adenosine monophosphate phosphohydrolase (RXN-14126)
   adenosine 3'-monophosphate + H2O → adenosine + phosphate  (cytosol)
   Genes: bin_002_contig14_59577_61127_+

584. 2',3'-Cyclic UMP 3'-nucleotidohydrolase (RXN-14091)
   uridine 2'3'-cyclic monophosphate + H2O → uridine 3'-monophosphate + H+  (cytosol)
   Genes: bin_002_contig14_59577_61127_+

585. Uridine 3'-monophosphate phosphohydrolase (RXN-14115)
   uridine 3'-monophosphate + H2O → uridine + phosphate  (cytosol)
   Genes: bin_002_contig14_59577_61127_+

586. GTP:uridine 5'-phosphotransferase (URKI-RXN)
   uridine + GTP → H+ + UMP + GDP  (cytosol)
   Genes: (bin_002_contig18_218256_218885_-) or (bin_002_contig15_132509_133138_-)

587. 2',3'-Cyclic CMP 3'-nucleotidohydrolase (RXN-14112)
   cytidine 2',3'-cyclic monophosphate + H2O → cytidine-3'-monophosphate + H+  (cytosol)
   Genes: bin_002_contig14_59577_61127_+

588. Cytidine 3'-phosphate phosphohydrolase (RXN-14090)
   cytidine-3'-monophosphate + H2O → cytidine + phosphate  (cytosol)
   Genes: bin_002_contig14_59577_61127_+

589. GTP:cytidine 5'-phosphotransferase (CYTIDINEKIN-RXN)
   cytidine + GTP → H+ + CMP + GDP  (cytosol)
   Genes: (bin_002_contig18_218256_218885_-) or (bin_002_contig15_132509_133138_-)

590. RXN-17900
   phosphoribulosylformimino-AICAR-phosphate + ammonia → D-erythro-1-(imidazol-4-yl)-glycerol 3-phosphate + 5-amino-1-(5-phospho-D-ribosyl)imidazole-4-carboxamide + H2O  (cytosol)

591. Inosine ribohydrolase (INOSINE-NUCLEOSIDASE-RXN)
   inosine + H2O → D-ribofuranose + hypoxanthine  (cytosol)

592. RXN-14904
   α-D-ribofuranose ⇌ β-D-ribofuranose  (cytosol)

593. ribose pyranase (RXN0-5305)
   β-D-ribofuranose ⇌ aldehydo-D-ribose  (cytosol)

594. RXN-14883
   aldehydo-D-ribose ⇌ D-ribopyranose  (cytosol)

595. 2',3'-Cyclic GMP 3'-nucleotidohydrolase (RXN-14064)
   guanosine 2',3'-cyclic monophosphate + H2O → guanosine 3'-monophosphate + H+  (cytosol)
   Genes: bin_002_contig14_59577_61127_+

596. Guanosine 3'-phosphate phosphohydrolase (RXN-14124)
   guanosine 3'-monophosphate + H2O → guanosine + phosphate  (cytosol)
   Genes: bin_002_contig14_59577_61127_+

597. alpha-limit dextrinase (3.2.1.10-RXN)
   isomaltose + H2O → α-D-glucopyranose + D-glucopyranose  (cytosol)
   Genes: (bin_002_contig13_329694_331367_-) or (bin_002_contig15_94616_96325_-) or (bin_002_contig13_301778_303451_-) or (bin_002_contig13_306688_308364_-)

598. alpha-D-Glucose 1-epimerase (ALDOSE-1-EPIMERASE-RXN)
   α-D-glucopyranose ⇌ β-D-glucopyranose  (cytosol)
   Genes: (bin_002_contig12_218273_219322_-) or (bin_002_contig18_77357_78370_-) or (bin_002_contig14_143923_144957_-) or (bin_002_contig21_21981_22859_-)

599. 2',3 '-cyclic AMP phosphodiesterase (CYCPHOSDIESTER-RXN)
   a ribonucleoside 2',3'-cyclic phosphate + H2O → a ribonucleoside 3'-phosphate + H+  (cytosol)
   Genes: bin_002_contig14_59577_61127_+

600. 3'-mononucleotidase (3-NUCLEOTID-RXN)
   a ribonucleoside 3'-phosphate + H2O → a ribonucleoside + phosphate  (cytosol)
   Genes: bin_002_contig14_59577_61127_+

601. ADPribose ribophosphohydrolase (RXN0-1441)
   ADP-D-ribose + H2O → AMP + D-ribofuranose 5-phosphate + 2 H+  (cytosol)
   Genes: (bin_002_contig24_8627_9193_+) or (bin_002_contig21_103191_103796_+) or (bin_002_contig1_46833_47387_+)

602. vectoral H+ export (RXN-13519)
   4 H+ [cytosol] → 4 H+ [extracellular]

603. RXN-19022
   γ-L-glutamyl 5-phosphate → 5-oxo-L-proline + phosphate + H+  (cytosol)

604. RXN-22287
   hydrosulfide ⇌ S2- + H+  (cytosol)

605. Nicotinate D-ribonucleotide:pyrophosphate phosphoribosyltransferase (NICOTINATEPRIBOSYLTRANS-RXN)
   nicotinate + 5-phospho-α-D-ribose 1-diphosphate + ATP + H2O → β-nicotinate D-ribonucleotide + diphosphate + ADP + phosphate  (cytosol)
   Genes: (bin_002_contig24_2370_3803_-) or (bin_002_contig3_34316_35749_-) or (bin_002_contig12_25984_27462_+)

606. UDP-N-acetyl-D-glucosamine:N-acetylmuramoyl-pentapeptide-diphosphoundecaprenol 4-beta-N-acetylglucosaminlytransferase (RXN-22615)
   UDP-N-acetyl-α-D-glucosamine + a lipid I → a lipid II + UDP + H+  (cytosol)
   Genes: (bin_002_contig1_33067_33501_+) or (bin_002_contig1_32412_32981_+)

607. N-acetylmuramic acid L-alanine amidase (3.4.24.32-RXN)
   a lipid II + H2O → ditrans,octacis-undecaprenyldiphospho-N-acetyl-(N-acetylglucosaminyl)muramate + a peptidoglycan pentapeptide  (cytosol)
   Genes: (bin_002_contig21_151054_151671_+) or (bin_002_contig21_151707_151901_+)